One subsystem of output (mishakula-group/BioEMMA_article), a genome-scale metabolic model of an organism or community that the file does not name: 3 reactions and 4 genes.

- H2O + GTP => PPi + H+ + 8-amino-2,12,12-trihydroxy-4,4a,5a,6,9,10,11,11a,12,12a-decahydro-[1,3,2]dioxaphosphinino[4',5':5,6]pyrano[3,2-g]pteridine 2-oxide in the cytosol. GTP 8,9-lyase (cyclic pyranopterin monophosphate-forming) (EC 4.1.99.22), encoded by BJKHBEAE_00622.
- L-Cysteine + a [ThiI sulfur-carrier protein]-L-cysteine => L-Alanine + a ThiI persulfide in the cytosol. RXN-9787 (EC 2.8.1.7), encoded by BJKHBEAE_00309 or BJKHBEAE_00862 or BJKHBEAE_01174.
- 2 Reducedferredoxin + a ThiI persulfide + Adenylated-ThiS-Proteins => AMP + 2 Oxidizedferredoxin + a [ThiI sulfur-carrier protein]-L-cysteine + C-terminal Gly-NH-CH(2)-C(O)SH residue in the cytosol. RXN-9788 (EC 2.8.1.7), encoded by BJKHBEAE_00309 or BJKHBEAE_00862 or BJKHBEAE_01174.

Subsystem: molybdopterin biosynthesis